Pathway: Valine, leucine and isoleucine degradation - Acinetobacter sp. DUT-2
KEGG pathway acw00280
Organism: Acinetobacter sp. DUT-2 (Prokaryotes > Bacteria > other Gammaproteobacteria > Acinetobacter)
Projected from a reference pathway through KEGG orthologs, so not all of it need apply to this organism.
Only part of this genome's gene assignments is listed here.
Class: Metabolism > Amino acid metabolism

## Leucine degradation, leucine => acetoacetate + acetyl-CoA (module M00036, partly present)
1. L-Leucine <=> 4-Methyl-2-oxopentanoate. L-Leucine + 2-Oxoglutarate <=> 4-Methyl-2-oxopentanoate + L-Glutamate (R01090, EC 2.6.1.42). Catalysed by branched-chain amino acid aminotransferase: A0J50_02705.
2. 4-Methyl-2-oxopentanoate + Enzyme N6-(lipoyl)lysine => [Dihydrolipoyllysine-residue (2-methylpropanoyl)transferase] S-(3-methylbutanoyl)dihydrolipoyllysine. Reaction R07601 then R07602.
3. [Dihydrolipoyllysine-residue (2-methylpropanoyl)transferase] S-(3-methylbutanoyl)dihydrolipoyllysine => 3-Methylbutanoyl-CoA + Enzyme N6-(dihydrolipoyl)lysine. Reaction R04097.
4. Enzyme N6-(dihydrolipoyl)lysine => Enzyme N6-(lipoyl)lysine. Enzyme N6-(dihydrolipoyl)lysine + NAD+ <=> Enzyme N6-(lipoyl)lysine + NADH + H+ (R07618, EC 1.8.1.4). Catalysed by dihydrolipoyl dehydrogenase: A0J50_02540, A0J50_03805, A0J50_09030.
5. From the product of step 3: 3-Methylbutanoyl-CoA => 3-Methylcrotonyl-CoA. 3-Methylbutanoyl-CoA + FAD <=> 3-Methylcrotonyl-CoA + FADH2 (R04095, EC 1.3.8.4, 1.3.8.7). Catalysed by acyl-CoA dehydrogenase: A0J50_02360, A0J50_09290; isovaleryl-CoA dehydrogenase: A0J50_10635.
6. 3-Methylcrotonyl-CoA => 3-Methylglutaconyl-CoA. ATP + 3-Methylcrotonyl-CoA + HCO3- <=> ADP + Orthophosphate + 3-Methylglutaconyl-CoA (R04138, EC 6.4.1.4). Catalysed by 3-methylcrotonyl-CoA carboxylase beta subunit: A0J50_10640.
7. 3-Methylglutaconyl-CoA <=> (S)-3-Hydroxy-3-methylglutaryl-CoA. (S)-3-Hydroxy-3-methylglutaryl-CoA <=> 3-Methylglutaconyl-CoA + H2O (R02085, EC 4.2.1.18). Catalysed by methylglutaconyl-CoA hydratase: A0J50_10645.
8. (S)-3-Hydroxy-3-methylglutaryl-CoA => Acetoacetate. Reaction R01360.

## Further reactions
- Propanoyl-CoA => (S)-Methylmalonyl-CoA. ATP + Propanoyl-CoA + HCO3- <=> ADP + Orthophosphate + (S)-Methylmalonyl-CoA (R01859, EC 6.4.1.3). Catalysed by acetyl-CoA/propionyl-CoA/long-chain acyl-CoA carboxylase, biotin carboxylase, biotin carboxyl carrier protein: A0J50_11045.
- (S)-2-Methylbutanoyl-CoA => 2-Methylbut-2-enoyl-CoA. (S)-2-Methylbutanoyl-CoA + Acceptor <=> 2-Methylbut-2-enoyl-CoA + Reduced acceptor (R03172, EC 1.3.8.1, 1.3.8.7). Catalysed by butyryl-CoA dehydrogenase: A0J50_17155; acyl-CoA dehydrogenase: A0J50_02360, A0J50_09290.
- 2-Methylbut-2-enoyl-CoA => (2S,3S)-3-Hydroxy-2-methylbutanoyl-CoA. (2S,3S)-3-Hydroxy-2-methylbutanoyl-CoA <=> 2-Methylbut-2-enoyl-CoA + H2O (R04204, EC 4.2.1.17). Catalysed by enoyl-CoA hydratase: A0J50_10890, A0J50_17150; 3-hydroxyacyl-CoA dehydrogenase / enoyl-CoA hydratase / 3-hydroxybutyryl-CoA epimerase: A0J50_02955; 3-hydroxyacyl-CoA dehydrogenase / enoyl-CoA hydratase / 3-hydroxybutyryl-CoA epimerase / enoyl-CoA isomerase: fadB (A0J50_15980).
- (2S,3S)-3-Hydroxy-2-methylbutanoyl-CoA <=> 2-Methylacetoacetyl-CoA. (2S,3S)-3-Hydroxy-2-methylbutanoyl-CoA + NAD+ <=> 2-Methylacetoacetyl-CoA + NADH + H+ (R04203, EC 1.1.1.35). Catalysed by 3-hydroxyacyl-CoA dehydrogenase / enoyl-CoA hydratase / 3-hydroxybutyryl-CoA epimerase: A0J50_02955; 3-hydroxyacyl-CoA dehydrogenase / enoyl-CoA hydratase / 3-hydroxybutyryl-CoA epimerase / enoyl-CoA isomerase: fadB.
- 2-Methylacetoacetyl-CoA => Propanoyl-CoA + Acetyl-CoA. Propanoyl-CoA + Acetyl-CoA <=> CoA + 2-Methylacetoacetyl-CoA (R00927, EC 2.3.1.16). Catalysed by acetyl-CoA acyltransferase: fadA (A0J50_15985).
- Acetyl-CoA <=> Acetoacetyl-CoA. 2 Acetyl-CoA <=> CoA + Acetoacetyl-CoA (R00238, EC 2.3.1.16, 2.3.1.9). Catalysed by acetyl-CoA C-acetyltransferase: A0J50_02960, A0J50_03005, A0J50_06895, A0J50_08925; acetyl-CoA acyltransferase: fadA.
- 2-Methylpropanoyl-CoA => 2-Methylprop-2-enoyl-CoA. 2-Methylpropanoyl-CoA + Acceptor <=> 2-Methylprop-2-enoyl-CoA + Reduced acceptor (R02661, EC 1.3.8.1, 1.3.8.7). Catalysed by butyryl-CoA dehydrogenase: A0J50_17155; acyl-CoA dehydrogenase: A0J50_02360, A0J50_09290.
- 2-Methylprop-2-enoyl-CoA => (S)-3-Hydroxyisobutyryl-CoA. 2-Methylprop-2-enoyl-CoA + H2O <=> (S)-3-Hydroxyisobutyryl-CoA (R04224, EC 4.2.1.17). Catalysed by enoyl-CoA hydratase: A0J50_10890, A0J50_17150; 3-hydroxyacyl-CoA dehydrogenase / enoyl-CoA hydratase / 3-hydroxybutyryl-CoA epimerase: A0J50_02955; 3-hydroxyacyl-CoA dehydrogenase / enoyl-CoA hydratase / 3-hydroxybutyryl-CoA epimerase / enoyl-CoA isomerase: fadB.
- (S)-3-Hydroxyisobutyrate <=> (S)-Methylmalonate semialdehyde. (S)-3-Hydroxyisobutyrate + NAD+ <=> (S)-Methylmalonate semialdehyde + NADH + H+ (R05066, EC 1.1.1.31). Catalysed by 3-hydroxyisobutyrate dehydrogenase: A0J50_03105, A0J50_17165.
- 3-Methylcrotonyl-CoA <=> 3-Hydroxyisovaleryl-CoA. 3-Hydroxyisovaleryl-CoA <=> 3-Methylcrotonyl-CoA + H2O (R04137, EC 4.2.1.17). Catalysed by enoyl-CoA hydratase: A0J50_10890, A0J50_17150; 3-hydroxyacyl-CoA dehydrogenase / enoyl-CoA hydratase / 3-hydroxybutyryl-CoA epimerase: A0J50_02955; 3-hydroxyacyl-CoA dehydrogenase / enoyl-CoA hydratase / 3-hydroxybutyryl-CoA epimerase / enoyl-CoA isomerase: fadB.
- Acetoacetate <=> Acetoacetyl-CoA. Succinyl-CoA + Acetoacetate <=> Succinate + Acetoacetyl-CoA (R00410, EC 2.8.3.5). Catalysed by 3-oxoacid CoA-transferase subunit A: A0J50_08910; 3-oxoacid CoA-transferase subunit B: A0J50_08915.
- L-Valine <=> 3-Methyl-2-oxobutanoic acid. L-Valine + 2-Oxoglutarate <=> 3-Methyl-2-oxobutanoic acid + L-Glutamate (R01214, EC 2.6.1.42). Catalysed by branched-chain amino acid aminotransferase: A0J50_02705.
- 2-Methyl-3-oxopropanoate => Propanoyl-CoA. 2-Methyl-3-oxopropanoate + CoA + NAD+ <=> Propanoyl-CoA + CO2 + NADH + H+ (R00922, EC 1.2.1.27). Catalysed by malonate-semialdehyde dehydrogenase (acetylating) / methylmalonate-semialdehyde dehydrogenase: A0J50_08245, A0J50_17170.
- L-Isoleucine <=> (S)-3-Methyl-2-oxopentanoic acid. L-Isoleucine + 2-Oxoglutarate <=> (S)-3-Methyl-2-oxopentanoic acid + L-Glutamate (R02199, EC 2.6.1.42). Catalysed by branched-chain amino acid aminotransferase: A0J50_02705.
- L-3-Aminoisobutanoate <=> (S)-Methylmalonate semialdehyde. L-Alanine + (S)-Methylmalonate semialdehyde <=> Pyruvate + L-3-Aminoisobutanoate (R04187, EC 2.6.1.18). Catalysed by beta-alanine--pyruvate transaminase: A0J50_08240.
